allantoin degradation to ureidoglycolate I (urea producing) in an organism or community that the file does not name
Subsystem of 380_genome (pavan-kumar-s/community_modelling), a genome-scale metabolic model of an organism or community that the file does not name. It holds 3 reactions and 1 gene.

1. Allantoin amidohydrolase (rxn01748_c0), EC 3.5.2.5
   H2O + Allantoin -> Allantoate  (cytosol)
   Genes: NODE_8_320096_318822

2. Allantoin amidohydrolase (rxn15333_c0), EC 3.5.2.5
   H2O + (R)-Allantoin -> Allantoate  (cytosol)
   Genes: NODE_8_320096_318822

3. (S)(+)-Allantoin amidohydrolase (rxn15334_c0), EC 3.5.2.5
   H2O + (S)-(+)-allantoin -> Allantoate  (cytosol)
   Genes: NODE_8_320096_318822